One subsystem of AGORA2 Streptococcus agalactiae str Gottschalk 31825, a genome-scale metabolic model of Streptococcus agalactiae str Gottschalk 31825, version 2.01: 5 reactions and 11 genes.

- S-Alkyl-L-cysteine S-oxide <=> 2-aminoacrylic acid + Alkyl sulfenate in the cytosol. S-Alkyl-L-cysteine S-oxide alkyl-sulfenate-lyase, encoded by WP_000568323.1 or SAG0213_RS120115.
- 2 Aryl thiol + Hydroperoxide <=> H2O + alcohol + Oxidized thiol-containing reductant (R-S-S-R) in the cytosol. thiol-containing-reductant:hydroperoxide oxidoreductase, encoded by WP_000060540.1.
- Acetoacetate + Coenzyme M + NADP+ <=> CO2 + NADPH + 2-(2-Oxopropylthio)ethanesulfonate in the cytosol. 2-mercaptoethanesulfonate,acetoacetate:NADP+ oxidoreductase, encoded by WP_000272351.1.
- H+ + NADPH + Oxidized thioredoxin <=> NADP+ + Reduced thioredoxin in the cytosol. Thioredoxin reductase (EC 1.8.1.9), encoded by SAG0213_RS119760 or SAG0213_RS118680.
- 2 Reduced glutathione + thiosulfate(2-) <=> Oxidized glutathione + Hydrogen sulfide + Sulfite in the cytosol. Thiosulfate thiol sulfurtransferase, encoded by WP_000638895.1 or WP_000639602.1 or WP_000173346.1 or WP_000863499.1 or SAG0213_RS119335.

Genes: WP_000568323.1, SAG0213_RS120115, WP_000060540.1, WP_000272351.1, SAG0213_RS119760, SAG0213_RS118680, WP_000638895.1, WP_000639602.1, WP_000173346.1, WP_000863499.1, SAG0213_RS119335

Subsystem: Sulfur metabolism